One subsystem of C_ramosum (cdanielmachado/carveme_paper), a genome-scale metabolic model of an organism or community that the file does not name: 75 reactions and 71 genes.
The model file names no subsystems; reactions are grouped by the subsystem or pathway that their identifiers have in BiGG, VMH, KEGG or MetaCyc, so a group may be only a fragment of its pathway.

- Chorismate + L-Glutamine => 4-amino-4-deoxychorismate + L-Glutamate in the cytosol. 4-amino-4-deoxychorismate synthase (EC 2.6.1.85), no gene assigned.
- 4-amino-4-deoxychorismate => 4-Aminobenzoate + H+ + Pyruvate in the cytosol. 4-aminobenzoate synthase (EC 4.1.3.38), encoded by EDS17539_1.
- Glyceraldehyde 3-phosphate + H+ + Pyruvate => CO2 + 1-deoxy-D-xylulose 5-phosphate in the cytosol. 1-deoxy-D-xylulose 5-phosphate synthase (EC 2.2.1.7), encoded by EDS17503_1 or EDS17704_1.
- 1-deoxy-D-xylulose 5-phosphate + H+ + Nicotinamide adenine dinucleotide phosphate - reduced => 2-C-methyl-D-erythritol 4-phosphate + Nicotinamide adenine dinucleotide phosphate in the cytosol. 1-deoxy-D-xylulose reductoisomerase (EC 1.1.1.267), encoded by EDS17658_1.
- 2-C-methyl-D-erythritol 4-phosphate + CTP + H+ => 4-(cytidine 5'-diphospho)-2-C-methyl-D-erythritol + Diphosphate in the cytosol. 2-C-methyl-D-erythritol 4-phosphate cytidylyltransferase (EC 2.7.7.60), encoded by EDS19889_1.
- 4-(cytidine 5'-diphospho)-2-C-methyl-D-erythritol + ATP => 2-phospho-4-(cytidine 5'-diphospho)-2-C-methyl-D-erythritol + ADP + H+ in the cytosol. 4-(cytidine 5'-diphospho)-2-C-methyl-D-erythritol kinase (EC 2.7.1.148), encoded by EDS19600_1.
- 2-phospho-4-(cytidine 5'-diphospho)-2-C-methyl-D-erythritol => 2-C-methyl-D-erythritol 2,4-cyclodiphosphate + CMP in the cytosol. 2-C-methyl-D-erythritol 2,4-cyclodiphosphate synthase (EC 4.6.1.12), encoded by EDS18618_1.
- 2-C-methyl-D-erythritol 2,4-cyclodiphosphate + Nicotinamide adenine dinucleotide - reduced => 1-hydroxy-2-methyl-2-(E)-butenyl 4-diphosphate + H2O + Nicotinamide adenine dinucleotide in the cytosol. 2C-methyl-D-erythritol 2,4 cyclodiphosphate dehydratase, encoded by EDS19181_1.
- H+ + 1-hydroxy-2-methyl-2-(E)-butenyl 4-diphosphate + Nicotinamide adenine dinucleotide - reduced => Dimethylallyl diphosphate + H2O + Nicotinamide adenine dinucleotide in the cytosol. 1-hydroxy-2-methyl-2-(E)-butenyl 4-diphosphate reductase (dmpp) (EC 1.17.1.2), encoded by EDS17264_1 or EDS19176_1.
- Dimethylallyl diphosphate + Isopentenyl diphosphate => Geranyl diphosphate + Diphosphate in the cytosol. Dimethylallyltranstransferase (EC 2.5.1.1), encoded by EDS17703_1.
- Geranyl diphosphate + Isopentenyl diphosphate => Farnesyl diphosphate + Diphosphate in the cytosol. Geranyltranstransferase (EC 2.5.1.10), encoded by EDS17703_1.
- Farnesyl diphosphate + 5 Isopentenyl diphosphate => All-trans-Octaprenyl diphosphate + 5 Diphosphate in the cytosol. Octaprenyl pyrophosphate synthase (EC 2.5.1.90), no gene assigned.
- 1,4-Dihydroxy-2-naphthoate + All-trans-Octaprenyl diphosphate => 2-Demethylmenaquinone 8 + CO2 + H+ + Diphosphate in the cytosol. 1,4-dihydroxy-2-naphthoate octaprenyltransferase, no gene assigned.
- 2-Demethylmenaquinone 8 + S-Adenosyl-L-methionine => S-Adenosyl-L-homocysteine + H+ + Menaquinone 8 in the cytosol. S-adenosylmethione:2-demethylmenaquinone methyltransferase, no gene assigned.
- L-Aspartate + Menaquinone 8 => H+ + Iminoaspartate + Menaquinol 8 in the cytosol. L-aspartate oxidase, encoded by EDS18552_1.
- Dihydroxyacetone phosphate + Iminoaspartate => 2 H2O + Phosphate + Quinolinate in the cytosol. Quinolinate synthase (EC 2.5.1.72), encoded by EDS18551_1.
- 2 H+ + 5-Phospho-alpha-D-ribose 1-diphosphate + Quinolinate => CO2 + Nicotinate D-ribonucleotide + Diphosphate in the cytosol. Nicotinate-nucleotide diphosphorylase (carboxylating) (EC 2.4.2.19), encoded by EDS18553_1.
- H+ + 1-hydroxy-2-methyl-2-(E)-butenyl 4-diphosphate + Nicotinamide adenine dinucleotide - reduced => H2O + Isopentenyl diphosphate + Nicotinamide adenine dinucleotide in the cytosol. 1-hydroxy-2-methyl-2-(E)-butenyl 4-diphosphate reductase (ipdp) (EC 1.17.1.2), encoded by EDS17264_1 or EDS19176_1.
- ATP + L-Cysteine + 1-deoxy-D-xylulose 5-phosphate + L-Tyrosine => 4-Methyl-5-(2-phosphoethyl)-thiazole + L-Alanine + AMP + CO2 + H+ + H2O + Diphosphate + 4-Hydroxy-benzyl alcohol in the cytosol. Thiazole phosphate synthesis, encoded by EDS18270_1 or (EDS17624_1 and EDS18685_1).
- 2-Methyl-4-amino-5-hydroxymethylpyrimidine diphosphate + 4-Methyl-5-(2-phosphoethyl)-thiazole + H+ => Diphosphate + Thiamin monophosphate in the cytosol. Thiamine-phosphate diphosphorylase (EC 2.5.1.3), encoded by EDS19914_1.
- ATP + Thiamin monophosphate => ADP + Thiamine diphosphate in the cytosol. Thiamine-phosphate kinase (EC 2.7.4.16), no gene assigned.
- ATP + Dihydropteroate + L-Glutamate => ADP + 7,8-Dihydrofolate + H+ + Phosphate in the cytosol. Dihydrofolate synthase (EC 6.3.2.17), encoded by EDS18588_1 or EDS19296_1.
- 7,8-Dihydrofolate + H+ + Nicotinamide adenine dinucleotide phosphate - reduced <=> Nicotinamide adenine dinucleotide phosphate + 5,6,7,8-Tetrahydrofolate in the cytosol. Dihydrofolate reductase (EC 1.5.1.3), encoded by EDS17395_1.
- ATP + L-Glutamate + TRNA (Glu) => AMP + L-Glutamyl-tRNA(Glu) + Diphosphate in the cytosol. Glutamyl-tRNA synthetase (EC 6.1.1.24), encoded by EDS18265_1 or EDS18619_1.
- L-Glutamyl-tRNA(Glu) + H+ + Nicotinamide adenine dinucleotide phosphate - reduced => L-Glutamate 1-semialdehyde + Nicotinamide adenine dinucleotide phosphate + TRNA (Glu) in the cytosol. Glutamyl-tRNA reductase (EC 1.2.1.70), encoded by EDS19620_1.
- L-Glutamate 1-semialdehyde <=> 5-Amino-4-oxopentanoate in the cytosol. Glutamate-1-semialdehyde aminotransferase (EC 5.4.3.8), encoded by EDS19616_1.
- 2 5-Amino-4-oxopentanoate => H+ + 2 H2O + Porphobilinogen in the cytosol. Porphobilinogen synthase (EC 4.2.1.24), encoded by EDS19617_1.
- H2O + 4 Porphobilinogen => Hydroxymethylbilane + 4 Ammonium in the cytosol. Hydroxymethylbilane synthase (EC 4.3.1.8), encoded by EDS19619_1.
- Hydroxymethylbilane => H2O + Uroporphyrinogen III in the cytosol. Uroporphyrinogen-III synthase (EC 4.2.1.75), encoded by EDS19618_1.
- 2 S-Adenosyl-L-methionine + Uroporphyrinogen III => 2 S-Adenosyl-L-homocysteine + Dihydrosirohydrochlorin + H+ in the cytosol. Uroporphyrinogen methyltransferase (EC 2.1.1.107), encoded by EDS19618_1.
- Dihydrosirohydrochlorin + Nicotinamide adenine dinucleotide => H+ + Nicotinamide adenine dinucleotide - reduced + Sirohydrochlorin in the cytosol. Sirohydrochlorin dehydrogenase (NAD) (EC 1.3.1.76), encoded by EDS19615_1.
- Fe2+ + Sirohydrochlorin => 3 H+ + Siroheme in the cytosol. Sirohydrochlorin ferrochelatase (EC 4.99.1.4), encoded by EDS19615_1.
- 2-Demethylmenaquinol 8 + S-Adenosyl-L-methionine => S-Adenosyl-L-homocysteine + H+ + Menaquinol 8 in the cytosol. S-adenosylmethione:2-demthylmenaquinole methyltransferase (menaquinone 8) (EC 2.1.1.163), encoded by EDS19103_1.
- 5-amino-1-(5-phospho-D-ribosyl)imidazole + H2O + Nicotinamide adenine dinucleotide => 4-Amino-2-methyl-5-phosphomethylpyrimidine + 2 Formate + 3 H+ + Nicotinamide adenine dinucleotide - reduced in the cytosol. 4-amino-2-methyl-5-phosphomethylpyrimidine synthetase, encoded by EDS19919_1.
- 4-Amino-2-methyl-5-phosphomethylpyrimidine + ATP => 2-Methyl-4-amino-5-hydroxymethylpyrimidine diphosphate + ADP in the cytosol. Phosphomethylpyrimidine kinase (EC 2.7.4.7), encoded by EDS17426_1 or EDS19912_1.
- 2-Methyl-4-amino-5-hydroxymethylpyrimidine diphosphate + H2O => 4-Amino-2-methyl-5-phosphomethylpyrimidine + H+ + Phosphate in the cytosol. 2-Methyl-4-amino-5-hydroxymethylpyrimidine diphosphatase, encoded by EDS17356_1 or EDS17989_1 or EDS19659_1.
- L-Aspartate + Ubiquinone-8 => H+ + Iminoaspartate + Ubiquinol-8 in the cytosol. L-aspartate oxidase, encoded by EDS18552_1.
- L-Aspartate + Fumarate => H+ + Iminoaspartate + Succinate in the cytosol. L-aspartate oxidase (EC 1.5.99), encoded by EDS18552_1.
- L-Aspartate + O2 => H+ + Hydrogen peroxide + Iminoaspartate in the cytosol. L-aspartate oxidase (EC 1.4.3.16), encoded by EDS18552_1.
- Dethiobiotin + 2 Sulfur <=> Biotin + Hydrogen sulfide in the cytosol. Biotin synthase (EC 2.8.1.6), encoded by EDS18269_1.
- S-Adenosyl-L-methionine + Dethiobiotin + Sulfur => Biotin + 5'-Deoxyadenosine + H+ + L-Methionine in the cytosol. Biotin synthase (EC 2.8.1.6), encoded by EDS17093_1.
- 5'-Deoxyadenosine + H2O => 5'-deoxyribose + Adenine in the cytosol. 5'-deoxyadenosine nuclosidase, encoded by EDS17736_1.
- GTP + H2O => 2-Amino-4-hydroxy-6-(erythro-1,2,3-trihydroxypropyl)dihydropteridine triphosphate + Formate + H+ in the cytosol. GTP cyclohydrolase I (EC 3.5.4.16), encoded by EDS17918_1 or EDS17920_1.
- 2-Amino-4-hydroxy-6-(erythro-1,2,3-trihydroxypropyl)dihydropteridine triphosphate + H2O => Dihydroneopterin monophosphate + H+ + Diphosphate in the cytosol. Dihydroneopterin triphosphate pyrophosphatase (EC 3.6.1.67), encoded by EDS17311_1 or EDS17442_1 or EDS19480_1.
- Dihydroneopterin monophosphate + H2O => Dihydroneopterin + Phosphate in the cytosol. Dihydroneopterin monophosphate dephosphorylase (EC 3.6.1.-), encoded by EDS18998_1 or EDS19480_1.
- ATP + GTP => AMP + Guanosine 3'-diphosphate 5'-triphosphate + H+ in the cytosol. GTP diphosphokinase (EC 2.7.6.5), encoded by EDS17604_1 or EDS19883_1.
- Guanosine 3'-diphosphate 5'-triphosphate + H2O => GTP + Diphosphate in the cytosol. Guanosine 3'-diphosphate 5'-triphosphate 3'-diphosphatase (EC 3.1.7.2), no gene assigned.
- 4-Amino-5-hydroxymethyl-2-methylpyrimidine + ATP => 4-Amino-2-methyl-5-phosphomethylpyrimidine + ADP + H+ in the cytosol. Hydroxymethylpyrimidine kinase (ATP) (EC 2.7.1.49), encoded by EDS17426_1 or EDS19912_1.
- 3-Methyl-2-oxobutanoate + H2O + 5,10-Methylenetetrahydrofolate => 2-Dehydropantoate + 5,6,7,8-Tetrahydrofolate in the cytosol. 3-methyl-2-oxobutanoate hydroxymethyltransferase (EC 2.1.2.11), no gene assigned.
- 2-Dehydropantoate + H+ + Nicotinamide adenine dinucleotide phosphate - reduced => Nicotinamide adenine dinucleotide phosphate + (R)-Pantoate in the cytosol. 2-dehydropantoate 2-reductase (EC 1.1.1.169), encoded by EDS17199_1 or EDS18096_1.
- Beta-Alanine + ATP + (R)-Pantoate => AMP + H+ + (R)-Pantothenate + Diphosphate in the cytosol. Pantothenate synthase (EC 6.3.2.1), no gene assigned.
- ATP + (R)-Pantothenate => D-4'-Phosphopantothenate + ADP + H+ in the cytosol. Pantothenate kinase (EC 2.7.1.33), encoded by EDS17543_1 or EDS18476_1.
- D-4'-Phosphopantothenate + CTP + L-Cysteine => N-((R)-4-Phosphopantothenoyl)-L-cysteine + CMP + H+ + Diphosphate in the cytosol. Phosphopantothenate-cysteine ligase (EC 6.3.2.5), encoded by EDS18477_1.
- N-((R)-4-Phosphopantothenoyl)-L-cysteine + H+ => CO2 + Pantetheine 4'-phosphate in the cytosol. Phosphopantothenoylcysteine decarboxylase (EC 4.1.1.36), encoded by EDS18477_1.
- ATP + H+ + Pantetheine 4'-phosphate => Dephospho-CoA + Diphosphate in the cytosol. Pantetheine-phosphate adenylyltransferase (EC 2.7.7.3), encoded by EDS17286_1.
- ATP + Dephospho-CoA => ADP + Coenzyme A + H+ in the cytosol. Dephospho-CoA kinase (EC 2.7.1.24), encoded by EDS20004_1.
- H2O + Nicotinamide adenine dinucleotide => AMP + 2 H+ + NMN in the cytosol. NAD diphosphatase (EC 3.6.1.9), encoded by EDS17294_1.
- ATP + H+ + NMN => Nicotinamide adenine dinucleotide + Diphosphate in the cytosol. Nicotinamide-nucleotide adenylyltransferase (EC 2.7.7.18), encoded by EDS17739_1.
- ATP + Nicotinamide adenine dinucleotide => ADP + H+ + Nicotinamide adenine dinucleotide phosphate in the cytosol. NAD kinase (EC 2.7.1.23), encoded by EDS17833_1.
- H2O + Nicotinamide adenine dinucleotide => ADPribose + H+ + Nicotinamide in the cytosol. NAD nucleosidase (EC 3.5.1.-), no gene assigned.
- H2O + Nicotinamide => Nicotinate + Ammonium in the cytosol. Nicotinamidase (EC 3.5.1.19), encoded by EDS18465_1 or EDS20098_1.
- ATP + Deamino-NAD+ + Ammonium => AMP + H+ + Nicotinamide adenine dinucleotide + Diphosphate in the cytosol. NAD synthase (nh3) (EC 6.3.1.5), encoded by EDS17532_1 or EDS18949_1.
- O-Succinylbenzoyl-CoA => Coenzyme A + 1,4-Dihydroxy-2-naphthoate in the cytosol. Naphthoate synthase (EC 4.1.3.36), no gene assigned.
- ATP + Riboflavin => ADP + FMN + H+ in the cytosol. Riboflavin kinase (EC 2.7.1.26), encoded by EDS17522_1 or EDS17617_1.
- ATP + FMN + H+ => Flavin adenine dinucleotide oxidized + Diphosphate in the cytosol. FMN adenylyltransferase (EC 2.7.7.2), encoded by EDS17617_1.
- FMN + H+ + Nicotinamide adenine dinucleotide - reduced => Reduced FMN + Nicotinamide adenine dinucleotide in the cytosol. FMN reductase (EC 1.5.1.42), encoded by EDS17890_1.
- Chorismate => 4-Hydroxybenzoate + Pyruvate in the cytosol. Chorismate pyruvate lyase (EC 4.1.3.40), no gene assigned.
- 4-Hydroxy-L-threonine + ATP => ADP + H+ + O-Phospho-4-hydroxy-L-threonine in the cytosol. 4-Hydroxy-L-threonine kinase (EC 2.7.1), no gene assigned.
- H2O + O-Phospho-4-hydroxy-L-threonine => 4-Hydroxy-L-threonine + Phosphate in the cytosol. 4-Hydroxy-L-threonine synthase (EC 4.2.3.1), encoded by EDS18681_1.
- [2Fe-2S] iron-sulfur cluster + S-Adenosyl-L-methionine + Dethiobiotin => [2Fe-1S] desulfurated iron-sulfur cluster + Biotin + 5'-Deoxyadenosine + H+ + L-Methionine in the cytosol. Biotin synthase, encoded by EDS17093_1.
- [2Fe-1S] desulfurated iron-sulfur cluster + IscS with bound sulfur + IscU scaffold protein => 4 H+ + IscS sulfur acceptor protein + IscU with bound [2Fe-2S] cluster in the cytosol. ISC [2Fe-2S] regeneration, encoded by (EDS17483_1 and EDS17623_1) or (EDS17493_1 and EDS17623_1).
- L-Cysteine + IscS sulfur acceptor protein => L-Alanine + IscS with bound sulfur in the cytosol. ISC Cysteine desulfuration, encoded by EDS17623_1.
- 4 H+ + IscU with bound [2Fe-2S] cluster => [2Fe-2S] iron-sulfur cluster + IscU scaffold protein in the cytosol. ISC [2Fe-2S] Transfer, encoded by EDS17493_1 and EDS17623_1.
- ATP + Pyridoxal => ADP + H+ + Pyridoxal 5'-phosphate in the cytosol. Pyridoxal kinase (EC 2.7.1.35), no gene assigned.
- H2O + Pyridoxal 5'-phosphate => Phosphate + Pyridoxal in the cytosol. Pyridoxal 5-phosphate phosphatase (EC 3.1.3.74), encoded by EDS17356_1 or EDS18585_1 or EDS18630_1 or EDS18966_1 or EDS19659_1.

Genes: EDS17356_1, EDS17989_1, EDS19659_1, EDS18681_1, EDS17736_1, EDS17539_1, EDS19103_1, EDS19919_1, EDS18552_1, EDS18269_1, EDS17093_1, EDS19600_1, EDS17395_1, EDS18588_1, EDS19296_1, EDS17703_1, EDS17264_1, EDS19176_1, EDS18998_1, EDS19480_1, EDS17311_1, EDS17442_1, EDS20004_1, EDS17199_1, EDS18096_1, EDS17658_1, EDS17503_1, EDS17704_1, EDS17617_1, EDS17890_1, EDS19616_1, EDS19620_1, EDS18265_1, EDS18619_1, EDS17918_1, EDS17920_1, EDS17604_1, EDS19883_1, EDS19619_1, EDS17426_1, EDS19912_1, EDS17483_1, EDS17623_1, EDS17493_1, EDS19181_1, EDS18618_1, EDS19889_1, EDS17294_1, EDS17833_1, EDS17532_1, EDS18949_1, EDS17739_1, EDS18465_1, EDS20098_1, EDS18553_1, EDS17543_1, EDS18476_1, EDS19617_1, EDS18477_1, EDS17286_1, EDS18585_1, EDS18630_1, EDS18966_1, EDS18551_1, EDS17522_1, EDS19615_1, EDS18270_1, EDS17624_1, EDS18685_1, EDS19914_1, EDS19618_1

Subsystem: Cofactor and Prosthetic Group Biosynthesis